Path2Models BMID000000141667: Benzoxazinoid biosynthesis
Organism: Dickeya dadantii (strain Ech586)
1 reaction and 3 genes.
The model assigns no subsystems; reactions are grouped by the KEGG pathway of their KEGG reaction, so a group may be only a fragment of its pathway. Arrows are two-way because the pipeline did not curate directions.

1. (1S,2R)-1-C-(indol-3-yl)glycerol 3-phosphate D-glyceraldehyde-3-phosphate-lyase, EC 4.1.2.8, 4.2.1.20
   indole + D-glyceraldehyde 3-phosphate <=> (1S,2R)-1-C-(indol-3-yl)glycerol 3-phosphate(2-)  (intracellular)
   Genes: Dd586_2124 or MetaCyc_GHDW_2169_MONOMER or MetaCyc_GHDW_2170_MONOMER